TRYPTOPHAN METABOLISM in an organism or community that the file does not name
Subsystem of reduced_model_S1 (LewisLabUCSD/iCHO3K), a genome-scale metabolic model of an organism or community that the file does not name. It holds 32 reactions and 49 genes.

reaction | equation | compartment | EC | gene rule | PMID
3HKYNAKGATm: 3-Hydroxy-L-kynurenine:2-oxoglutarate aminotransferase | 2-oxoglutarate + 3-hydroxy-l-kynurenine => l-glutamate(1-) + 4-(2-amino-3-hydroxyphenyl)-2,4-dioxobutanoate | mitochondrion | 2.6.1.7 | Got2 or LOC100771752 or Kyat3 or Kyat1 | -
r0647m: Spontaneous reaction | 4-(2-amino-3-hydroxyphenyl)-2,4-dioxobutanoate <=> h2o + xanthurenic acid | mitochondrion | - | - | -
RE2349M: Kynurenine-Oxoglutarate Transaminase | 2-oxoglutarate + 3-hydroxy-l-kynurenine <=> h2o + l-glutamate(1-) + xanthurenic acid | mitochondrion | - | Aadat | -
RE1233M: Kynurenine-Oxoglutarate Transaminase | 2-oxoglutarate + l-kynurenine <=> h2o + l-glutamate(1-) + kynurenate | mitochondrion | - | Kyat3 or Kyat1 | -
KYNATESYNm: 4-(2-Aminophenyl)-2,4-dioxobutanoate dehydratase (mitochondrial) | 4-(2-aminophenyl)-2,4-dioxobutanoate <=> h2o + kynurenate | mitochondrion | - | - | -
ACACT1r: acetyl-CoA C-acetyltransferase | 2 acetyl-coa <=> CoA + acetoacetyl-coa | cytosol | 2.3.1.9 | LOC100760000 or LOC103163371 | -
ACACT1rm: acetyl-CoA C-acetyltransferase, mitochondrial | 2 acetyl-coa <=> CoA + acetoacetyl-coa | mitochondrion | - | (Hadha and Hadhb) or Acat1 or LOC103163371 | -
HACD1m: 3-hydroxyacyl-CoA dehydrogenase (acetoacetyl-CoA) (mitochondria) | H+ + NADH + acetoacetyl-coa <=> NAD+ + (s)-3-hydroxybutanoyl-coa | mitochondrion | 1.1.1.35 | Hsd17b10 or Hadh or (Hadha and Hadhb) | -
ECOAH1m: 3-hydroxyacyl-CoA dehydratase (3-hydroxybutanoyl-CoA) (mitochondria) | (s)-3-hydroxybutanoyl-coa <=> h2o + crotonoyl-coa | mitochondrion | 4.2.1.150, 4.2.1.17, 4.2.1.55 | Auh or (Hadha and Hadhb) or Echs1 | -
r0541: Glutaryl Coenzyme A: (Acceptor) 2, 3-Oxidoreductase (Decarboxylating) | H+ + ubiquinone-10 + glutaryl coenzyme a <=> co2 + ubiquinol-10 + crotonoyl-coa | mitochondrion | - | Gcdh | -
ALDD20xm: aldehyde dehydrogenase (indole-3-acetaldehyde, NAD), mitochondrial | h2o + NAD+ + indole 3 acetaldehyde c10h9no => 2 H+ + NADH + indole 3 acetate c10h8no2 | mitochondrion | 1.2.1.3 | Aldh1b1 or Aldh4a1 or Aldh2 | -
GLUTCOADHm: glutaryl-CoA dehydrogenase (mitochondria) | H+ + FAD + glutaryl coenzyme a => co2 + FADH2 + crotonoyl-coa | mitochondrion | 1.3.8.6, 1.3.99.7 | Gcdh | -
HACD1x: 3-hydroxyacyl-CoA dehydrogenase (acetoacetyl-CoA) (peroxisome) | H+ + NADH + acetoacetyl-coa <=> NAD+ + (s)-3-hydroxybutanoyl-coa | peroxisome | 1.1.1.35 | Ehhadh or Hsd17b4 | -
ECOAH1x: 3-hydroxyacyl-CoA dehydratase (3-hydroxybutanoyl-CoA) (perioxisome) | (s)-3-hydroxybutanoyl-coa <=> h2o + crotonoyl-coa | peroxisome | 4.2.1.150, 4.2.1.17, 4.2.1.55 | Ehhadh or Hsd17b4 or Ech1 | -
KYN3OX: kynurenine 3-monooxygenase | H+ + o2 + NADPH + l-kynurenine => h2o + NADP+ + 3 hydroxy l kynurenine c10h12n2o4 | cytosol | 1.14.13.9 | Kmo | -
3HKYNAKGAT: 3-Hydroxy-L-kynurenine:2-oxoglutarate aminotransferase | 2-oxoglutarate + 3 hydroxy l kynurenine c10h12n2o4 => l-glutamate(1-) + 4-(2-amino-3-hydroxyphenyl)-2,4-dioxobutanoate | cytosol | 2.6.1.7 | Aadat or Kyat1 | -
r0647: Spontaneous reaction | 4-(2-amino-3-hydroxyphenyl)-2,4-dioxobutanoate <=> h2o + xanthurenic acid | cytosol | - | - | -
RE2349C: Kynurenine-Oxoglutarate Transaminase | 2-oxoglutarate + 3 hydroxy l kynurenine c10h12n2o4 <=> h2o + l-glutamate(1-) + xanthurenic acid | cytosol | - | Kyat1 or Kyat3 or LOC100771752 | -
RE1233C: Kynurenine-Oxoglutarate Transaminase | 2-oxoglutarate + l-kynurenine <=> h2o + l-glutamate(1-) + 4-hydroxy-2-quinolinecarboxylic acid | cytosol | - | Kyat1 or Kyat3 or LOC100771752 | -
KYNATESYN: 4-(2-Aminophenyl)-2,4-dioxobutanoate dehydratase | 4-(2-aminophenyl)-2,4-dioxobutanoate <=> h2o + 4-hydroxy-2-quinolinecarboxylic acid | cytosol | - | - | -
HKYNH: 3-Hydroxy-L-kynurenine hydrolase | h2o + 3 hydroxy l kynurenine c10h12n2o4 => l-alanine + 3 hydroxyanthranilate c7h7no3 | cytosol | 3.7.1.3 | LOC100771448 | -
3HAO: 3-hydroxyanthranilate 3,4-dioxygenase | o2 + 3 hydroxyanthranilate c7h7no3 => H+ + 2 amino 3 carboxymuconate semialdehyde c7h6no5 | cytosol | 1.13.11.6 | Haao | -
QUILSYN: Quinolinate Synthase (Eukaryotic) | 2 amino 3 carboxymuconate semialdehyde c7h6no5 => H+ + h2o + quinolinic acid | cytosol | - | - | -
KYNAKGAT: L-Kynurenine:2-oxoglutarate aminotransferase | 2-oxoglutarate + l-kynurenine => l-glutamate(1-) + 4-(2-aminophenyl)-2,4-dioxobutanoate | cytosol | 2.6.1.7 | Aadat or Kyat1 | -
KYNAKGATm: L-Kynurenine:2-oxoglutarate aminotransferase, mitochondrial | 2-oxoglutarate + l-kynurenine => l-glutamate(1-) + 4-(2-aminophenyl)-2,4-dioxobutanoate | mitochondrion | 2.6.1.7 | Got2 or LOC100771752 or Kyat3 or Kyat1 | -
LTDCL: L-Tryptophan decarboxy-lyase | H+ + l-tryptophan => co2 + tryptamine cytosol | cytosol | 4.1.1.28 | Ddc | -
TRYPTAOX: Tryptamine:oxygen oxidoreductase(deaminating)(flavin-containing) | h2o + o2 + tryptamine cytosol => ammonium + hydrogen peroxide + indole 3 acetaldehyde c10h9no | cytosol | 1.4.3.21, 1.4.3.22, 1.4.3.4 | Maob or LOC100763954 or LOC100760815 or Aoc2 | -
ALDD20x: aldehyde dehydrogenase (indole-3-acetaldehyde, NAD) | h2o + NAD+ + indole 3 acetaldehyde c10h9no => 2 H+ + NADH + indole 3 acetate c10h8no2 | cytosol | 1.2.1.3 | LOC100756470 or LOC100757371 or Aldh7a1 or Aldh1a2 or LOC100757658 or Aldh3b2 or Aldh1a2 or LOC100755596 or LOC100761706 or LOC100768367 or LOC100768654 or Aldh1a2 or Aldh9a1 or Aldh1a3 | -
RE1711C: RE1711 | NADP+ + 5-hydroxytryptophol <=> H+ + NADPH + 5-hydroxyindoleacetaldehyde | cytosol | - | - | -
5HOXINDACTO2OX: 5-Hydroxyindoleacetaldehyde:oxygen oxidoreductase | h2o + o2 + 5-hydroxyindoleacetaldehyde => H+ + hydrogen peroxide + 5-hydroxyindoleacetate | cytosol | 1.2.3.1 | LOC100759157 or LOC100760212 or LOC100765484 or LOC113830655 or LOC100760504 | -
5HOXINDACTOX: 5-Hydroxyindoleacetaldehyde:NAD+ oxidoreductase Tryptophan metabolism EC:1.2.1.3 | h2o + NAD+ + 5-hydroxyindoleacetaldehyde <=> 2 H+ + NADH + 5-hydroxyindoleacetate | cytosol | 1.2.1.3 | Aldh7a1 or LOC100757658 or Aldh1b1 | -
RE1711C_2: RE1711 | NAD+ + 5-hydroxytryptophol <=> H+ + NADH + 5-hydroxyindoleacetaldehyde | cytosol | 1.1.1.1 | LOC100767633 or LOC100773005 or LOC100756617 | -

Genes: Haao, Aadat, Kyat1, Got2, LOC100771752, Kyat3, LOC100759157, LOC100760212, LOC100765484, LOC113830655, LOC100760504, Aldh7a1, LOC100757658, Aldh1b1, LOC100760000, LOC103163371, Hadha, Hadhb, Acat1, LOC100756470, LOC100757371, Aldh1a2, Aldh3b2, LOC100755596, LOC100761706, LOC100768367, LOC100768654, Aldh9a1, Aldh1a3, Aldh4a1, Aldh2, Auh, Echs1, Gcdh, Hsd17b10, Hadh, Ehhadh, Hsd17b4, LOC100771448, Kmo, Ddc, LOC100767633, LOC100773005, LOC100756617, Maob, LOC100763954, LOC100760815, Aoc2, Ech1